palmitate biosynthesis II (bacteria and plants) in an organism or community that the file does not name
Subsystem of ViNE (diCenzo-GC/ViNE_Reconstruction), a genome-scale metabolic model of an organism or community that the file does not name. It holds 168 reactions and 30 genes.

1. crotonoyl-[acyl-carrier-protein] hydratase
   Leave_Beta-3-hydroxybutyryl-ACPs[H] → Leave_WATER[H] + Leave_Crotonyl-ACPs[H]  (H)
   Genes: Leave_MtrunA17Chr4g0050541

2. RXN-9549
   Leave_WATER[H] + Leave_Palmitoyl-ACPs[H] ⇌ Leave_PROTON[H] + Leave_PALMITATE[H] + Leave_ACP[H]  (H)
   Genes: Leave_MtrunA17Chr7g0235761 or Leave_MtrunA17Chr2g0306391 or Leave_MtrunA17Chr1g0208941

3. acetoacetyl-[acyl-carrier protein] reductase
   Leave_PROTON[H] + Leave_NADPH[H] + Leave_Acetoacetyl-ACPs[H] → Leave_NADP[H] + Leave_Beta-3-hydroxybutyryl-ACPs[H]  (H)
   Genes: Leave_MtrunA17Chr3g0122901

4. 3-hydroxyhexanoyl-[acyl-carrier protein] reductase
   Leave_PROTON[H] + Leave_NADPH[H] + Leave_3-oxo-hexanoyl-ACPs[H] → Leave_NADP[H] + Leave_R-3-hydroxyhexanoyl-ACPs[H]  (H)

5. 3-hydroxyhexanoyl-[acyl-carrier protein] dehydratase
   Leave_R-3-hydroxyhexanoyl-ACPs[H] → Leave_WATER[H] + Leave_Hex-2-enoyl-ACPs[H]  (H)
   Genes: Leave_MtrunA17Chr4g0050541

6. trans hex-2-enoyl-[acp]-reductase
   Leave_PROTON[H] + Leave_NADH[H] + Leave_Hex-2-enoyl-ACPs[H] → Leave_NAD[H] + Leave_Hexanoyl-ACPs[H]  (H)
   Genes: Leave_MtrunA17Chr4g0038121 or Leave_MtrunA17Chr7g0234681

7. 3-oxo-octanoyl-[acyl-carrier protein] synthase
   Leave_MALONYL-ACP[H] + Leave_Hexanoyl-ACPs[H] → Leave_CARBON-DIOXIDE[H] + Leave_ACP[H] + Leave_3-Oxo-octanoyl-ACPs[H]  (H)

8. 3-oxo-octanoyl-[acyl-carrier protein] reductase
   Leave_PROTON[H] + Leave_NADPH[H] + Leave_3-Oxo-octanoyl-ACPs[H] → Leave_NADP[H] + Leave_3-Hydroxy-octanoyl-ACPs[H]  (H)

9. 3-hydroxyoctanoyl-[acyl-carrier-protein] dehydratase
   Leave_3-Hydroxy-octanoyl-ACPs[H] → Leave_WATER[H] + Leave_2-Octenoyl-ACPs[H]  (H)
   Genes: Leave_MtrunA17Chr4g0050541

10. trans oct-2-enoyl-[acp] reductase
   Leave_PROTON[H] + Leave_NADH[H] + Leave_2-Octenoyl-ACPs[H] → Leave_NAD[H] + Leave_Octanoyl-ACPs[H]  (H)
   Genes: Leave_MtrunA17Chr4g0038121 or Leave_MtrunA17Chr7g0234681

11. 3-oxo-decanoyl-[acyl-carrier protein] synthase
   Leave_MALONYL-ACP[H] + Leave_Octanoyl-ACPs[H] → Leave_CARBON-DIOXIDE[H] + Leave_ACP[H] + Leave_3-oxo-decanoyl-ACPs[H]  (H)

12. 3-oxo-decanoyl-[acyl-carrier protein] reductase
   Leave_PROTON[H] + Leave_NADPH[H] + Leave_3-oxo-decanoyl-ACPs[H] → Leave_NADP[H] + Leave_Beta-hydroxydecanoyl-ACPs[H]  (H)

13. RXN-9655
   Leave_Beta-hydroxydecanoyl-ACPs[H] → Leave_WATER[H] + Leave_Trans-D2-decenoyl-ACPs[H]  (H)
   Genes: Leave_MtrunA17Chr4g0050541

14. trans-Δ2-decenoyl-[acp]-reductase
   Leave_PROTON[H] + Leave_NADH[H] + Leave_Trans-D2-decenoyl-ACPs[H] → Leave_NAD[H] + Leave_Decanoyl-ACPs[H]  (H)
   Genes: Leave_MtrunA17Chr4g0038121 or Leave_MtrunA17Chr7g0234681

15. 3-oxo-dodecanoyl-[acyl-carrier protein] synthase
   Leave_MALONYL-ACP[H] + Leave_Decanoyl-ACPs[H] → Leave_CARBON-DIOXIDE[H] + Leave_ACP[H] + Leave_3-oxo-dodecanoyl-ACPs[H]  (H)

16. 3-oxo-dodecanoyl-[acyl-carrier protein] reductase
   Leave_PROTON[H] + Leave_NADPH[H] + Leave_3-oxo-dodecanoyl-ACPs[H] → Leave_NADP[H] + Leave_R-3-hydroxydodecanoyl-ACPs[H]  (H)

17. 3-hydroxydodecanoyl-[acyl-carrier protein] dehydratase
   Leave_R-3-hydroxydodecanoyl-ACPs[H] → Leave_WATER[H] + Leave_Dodec-2-enoyl-ACPs[H]  (H)
   Genes: Leave_MtrunA17Chr4g0050541

18. trans dodec-2-enoyl-[acp] reductase
   Leave_PROTON[H] + Leave_NADH[H] + Leave_Dodec-2-enoyl-ACPs[H] → Leave_NAD[H] + Leave_Dodecanoyl-ACPs[H]  (H)
   Genes: Leave_MtrunA17Chr4g0038121 or Leave_MtrunA17Chr7g0234681

19. β-ketoacyl-acyl-carrier-protein synthase I
   Leave_MALONYL-ACP[H] + Leave_Dodecanoyl-ACPs[H] → Leave_CARBON-DIOXIDE[H] + Leave_ACP[H] + Leave_3-oxo-myristoyl-ACPs[H]  (H)

20. 3-oxo-meristoyl-[acyl-carrier protein] reductase
   Leave_PROTON[H] + Leave_NADPH[H] + Leave_3-oxo-myristoyl-ACPs[H] → Leave_NADP[H] + Leave_R-3-hydroxymyristoyl-ACPs[H]  (H)

21. 3-hydroxymyristoyl-[acyl-carrier protein] dehydratase
   Leave_R-3-hydroxymyristoyl-ACPs[H] → Leave_WATER[H] + Leave_Tetradec-2-enoyl-ACPs[H]  (H)
   Genes: Leave_MtrunA17Chr4g0050541

22. trans tetradec-2-enoyl-[acp] reductase
   Leave_PROTON[H] + Leave_NADH[H] + Leave_Tetradec-2-enoyl-ACPs[H] → Leave_NAD[H] + Leave_Myristoyl-ACPs[H]  (H)
   Genes: Leave_MtrunA17Chr4g0038121 or Leave_MtrunA17Chr7g0234681

23. 3-oxo-palmitoyl-[acyl-carrier protein] synthase
   Leave_MALONYL-ACP[H] + Leave_Myristoyl-ACPs[H] → Leave_CARBON-DIOXIDE[H] + Leave_ACP[H] + Leave_3-oxo-palmitoyl-ACPs[H]  (H)

24. 3-oxo-palmitoyl-[acyl-carrier protein] reductase
   Leave_PROTON[H] + Leave_NADPH[H] + Leave_3-oxo-palmitoyl-ACPs[H] → Leave_NADP[H] + Leave_R-3-Hydroxypalmitoyl-ACPs[H]  (H)

25. 3-hydroxypalmitoyl-[acyl-carrier-protein] dehydratase
   Leave_R-3-Hydroxypalmitoyl-ACPs[H] → Leave_WATER[H] + Leave_2-Hexadecenoyl-ACPs[H]  (H)
   Genes: Leave_MtrunA17Chr4g0050541

26. trans hexadecenoyl-[acp] reductase
   Leave_PROTON[H] + Leave_NADH[H] + Leave_2-Hexadecenoyl-ACPs[H] → Leave_NAD[H] + Leave_Palmitoyl-ACPs[H]  (H)

27. crotonyl-[acp] reductase
   Leave_PROTON[H] + Leave_NADH[H] + Leave_Crotonyl-ACPs[H] → Leave_NAD[H] + Leave_Butanoyl-ACPs[H]  (H)
   Genes: Leave_MtrunA17Chr4g0038121 or Leave_MtrunA17Chr7g0234681

28. 3-oxo-hexanoyl-[acyl-carrier protein] synthase
   Leave_MALONYL-ACP[H] + Leave_Butanoyl-ACPs[H] → Leave_CARBON-DIOXIDE[H] + Leave_ACP[H] + Leave_3-oxo-hexanoyl-ACPs[H]  (H)

29. crotonoyl-[acyl-carrier-protein] hydratase
   Root_Beta-3-hydroxybutyryl-ACPs[H] → Root_WATER[H] + Root_Crotonyl-ACPs[H]  (H)
   Genes: Root_MtrunA17Chr4g0050541

30. RXN-9549
   Root_WATER[H] + Root_Palmitoyl-ACPs[H] ⇌ Root_PROTON[H] + Root_PALMITATE[H] + Root_ACP[H]  (H)
   Genes: Root_MtrunA17Chr7g0235761 or Root_MtrunA17Chr2g0306391 or Root_MtrunA17Chr1g0208941

31. acetoacetyl-[acyl-carrier protein] reductase
   Root_PROTON[H] + Root_NADPH[H] + Root_Acetoacetyl-ACPs[H] → Root_NADP[H] + Root_Beta-3-hydroxybutyryl-ACPs[H]  (H)
   Genes: Root_MtrunA17Chr3g0122901

32. 3-hydroxyhexanoyl-[acyl-carrier protein] reductase
   Root_PROTON[H] + Root_NADPH[H] + Root_3-oxo-hexanoyl-ACPs[H] → Root_NADP[H] + Root_R-3-hydroxyhexanoyl-ACPs[H]  (H)

33. 3-hydroxyhexanoyl-[acyl-carrier protein] dehydratase
   Root_R-3-hydroxyhexanoyl-ACPs[H] → Root_WATER[H] + Root_Hex-2-enoyl-ACPs[H]  (H)
   Genes: Root_MtrunA17Chr4g0050541

34. trans hex-2-enoyl-[acp]-reductase
   Root_PROTON[H] + Root_NADH[H] + Root_Hex-2-enoyl-ACPs[H] → Root_NAD[H] + Root_Hexanoyl-ACPs[H]  (H)
   Genes: Root_MtrunA17Chr4g0038121 or Root_MtrunA17Chr7g0234681

35. 3-oxo-octanoyl-[acyl-carrier protein] synthase
   Root_MALONYL-ACP[H] + Root_Hexanoyl-ACPs[H] → Root_CARBON-DIOXIDE[H] + Root_ACP[H] + Root_3-Oxo-octanoyl-ACPs[H]  (H)

36. 3-oxo-octanoyl-[acyl-carrier protein] reductase
   Root_PROTON[H] + Root_NADPH[H] + Root_3-Oxo-octanoyl-ACPs[H] → Root_NADP[H] + Root_3-Hydroxy-octanoyl-ACPs[H]  (H)

37. 3-hydroxyoctanoyl-[acyl-carrier-protein] dehydratase
   Root_3-Hydroxy-octanoyl-ACPs[H] → Root_WATER[H] + Root_2-Octenoyl-ACPs[H]  (H)
   Genes: Root_MtrunA17Chr4g0050541

38. trans oct-2-enoyl-[acp] reductase
   Root_PROTON[H] + Root_NADH[H] + Root_2-Octenoyl-ACPs[H] → Root_NAD[H] + Root_Octanoyl-ACPs[H]  (H)
   Genes: Root_MtrunA17Chr4g0038121 or Root_MtrunA17Chr7g0234681

39. 3-oxo-decanoyl-[acyl-carrier protein] synthase
   Root_MALONYL-ACP[H] + Root_Octanoyl-ACPs[H] → Root_CARBON-DIOXIDE[H] + Root_ACP[H] + Root_3-oxo-decanoyl-ACPs[H]  (H)

40. 3-oxo-decanoyl-[acyl-carrier protein] reductase
   Root_PROTON[H] + Root_NADPH[H] + Root_3-oxo-decanoyl-ACPs[H] → Root_NADP[H] + Root_Beta-hydroxydecanoyl-ACPs[H]  (H)

41. RXN-9655
   Root_Beta-hydroxydecanoyl-ACPs[H] → Root_WATER[H] + Root_Trans-D2-decenoyl-ACPs[H]  (H)
   Genes: Root_MtrunA17Chr4g0050541

42. trans-Δ2-decenoyl-[acp]-reductase
   Root_PROTON[H] + Root_NADH[H] + Root_Trans-D2-decenoyl-ACPs[H] → Root_NAD[H] + Root_Decanoyl-ACPs[H]  (H)
   Genes: Root_MtrunA17Chr4g0038121 or Root_MtrunA17Chr7g0234681

43. 3-oxo-dodecanoyl-[acyl-carrier protein] synthase
   Root_MALONYL-ACP[H] + Root_Decanoyl-ACPs[H] → Root_CARBON-DIOXIDE[H] + Root_ACP[H] + Root_3-oxo-dodecanoyl-ACPs[H]  (H)

44. 3-oxo-dodecanoyl-[acyl-carrier protein] reductase
   Root_PROTON[H] + Root_NADPH[H] + Root_3-oxo-dodecanoyl-ACPs[H] → Root_NADP[H] + Root_R-3-hydroxydodecanoyl-ACPs[H]  (H)

45. 3-hydroxydodecanoyl-[acyl-carrier protein] dehydratase
   Root_R-3-hydroxydodecanoyl-ACPs[H] → Root_WATER[H] + Root_Dodec-2-enoyl-ACPs[H]  (H)
   Genes: Root_MtrunA17Chr4g0050541

46. trans dodec-2-enoyl-[acp] reductase
   Root_PROTON[H] + Root_NADH[H] + Root_Dodec-2-enoyl-ACPs[H] → Root_NAD[H] + Root_Dodecanoyl-ACPs[H]  (H)
   Genes: Root_MtrunA17Chr4g0038121 or Root_MtrunA17Chr7g0234681

47. β-ketoacyl-acyl-carrier-protein synthase I
   Root_MALONYL-ACP[H] + Root_Dodecanoyl-ACPs[H] → Root_CARBON-DIOXIDE[H] + Root_ACP[H] + Root_3-oxo-myristoyl-ACPs[H]  (H)

48. 3-oxo-meristoyl-[acyl-carrier protein] reductase
   Root_PROTON[H] + Root_NADPH[H] + Root_3-oxo-myristoyl-ACPs[H] → Root_NADP[H] + Root_R-3-hydroxymyristoyl-ACPs[H]  (H)

49. 3-hydroxymyristoyl-[acyl-carrier protein] dehydratase
   Root_R-3-hydroxymyristoyl-ACPs[H] → Root_WATER[H] + Root_Tetradec-2-enoyl-ACPs[H]  (H)
   Genes: Root_MtrunA17Chr4g0050541

50. trans tetradec-2-enoyl-[acp] reductase
   Root_PROTON[H] + Root_NADH[H] + Root_Tetradec-2-enoyl-ACPs[H] → Root_NAD[H] + Root_Myristoyl-ACPs[H]  (H)
   Genes: Root_MtrunA17Chr4g0038121 or Root_MtrunA17Chr7g0234681

51. 3-oxo-palmitoyl-[acyl-carrier protein] synthase
   Root_MALONYL-ACP[H] + Root_Myristoyl-ACPs[H] → Root_CARBON-DIOXIDE[H] + Root_ACP[H] + Root_3-oxo-palmitoyl-ACPs[H]  (H)

52. 3-oxo-palmitoyl-[acyl-carrier protein] reductase
   Root_PROTON[H] + Root_NADPH[H] + Root_3-oxo-palmitoyl-ACPs[H] → Root_NADP[H] + Root_R-3-Hydroxypalmitoyl-ACPs[H]  (H)

53. 3-hydroxypalmitoyl-[acyl-carrier-protein] dehydratase
   Root_R-3-Hydroxypalmitoyl-ACPs[H] → Root_WATER[H] + Root_2-Hexadecenoyl-ACPs[H]  (H)
   Genes: Root_MtrunA17Chr4g0050541

54. trans hexadecenoyl-[acp] reductase
   Root_PROTON[H] + Root_NADH[H] + Root_2-Hexadecenoyl-ACPs[H] → Root_NAD[H] + Root_Palmitoyl-ACPs[H]  (H)

55. crotonyl-[acp] reductase
   Root_PROTON[H] + Root_NADH[H] + Root_Crotonyl-ACPs[H] → Root_NAD[H] + Root_Butanoyl-ACPs[H]  (H)
   Genes: Root_MtrunA17Chr4g0038121 or Root_MtrunA17Chr7g0234681

56. 3-oxo-hexanoyl-[acyl-carrier protein] synthase
   Root_MALONYL-ACP[H] + Root_Butanoyl-ACPs[H] → Root_CARBON-DIOXIDE[H] + Root_ACP[H] + Root_3-oxo-hexanoyl-ACPs[H]  (H)

57. crotonoyl-[acyl-carrier-protein] hydratase
   NoduleI_Beta-3-hydroxybutyryl-ACPs[H] → NoduleI_WATER[H] + NoduleI_Crotonyl-ACPs[H]  (H)
   Genes: NoduleI_MtrunA17Chr4g0050541

58. RXN-9549
   NoduleI_WATER[H] + NoduleI_Palmitoyl-ACPs[H] ⇌ NoduleI_ACP[H] + NoduleI_PROTON[H] + NoduleI_PALMITATE[H]  (H)
   Genes: NoduleI_MtrunA17Chr7g0235761

59. acetoacetyl-[acyl-carrier protein] reductase
   NoduleI_PROTON[H] + NoduleI_NADPH[H] + NoduleI_Acetoacetyl-ACPs[H] → NoduleI_NADP[H] + NoduleI_Beta-3-hydroxybutyryl-ACPs[H]  (H)
   Genes: NoduleI_MtrunA17Chr3g0122901

60. 3-hydroxyhexanoyl-[acyl-carrier protein] reductase
   NoduleI_PROTON[H] + NoduleI_NADPH[H] + NoduleI_3-oxo-hexanoyl-ACPs[H] → NoduleI_NADP[H] + NoduleI_R-3-hydroxyhexanoyl-ACPs[H]  (H)

61. 3-hydroxyhexanoyl-[acyl-carrier protein] dehydratase
   NoduleI_R-3-hydroxyhexanoyl-ACPs[H] → NoduleI_WATER[H] + NoduleI_Hex-2-enoyl-ACPs[H]  (H)
   Genes: NoduleI_MtrunA17Chr4g0050541

62. trans hex-2-enoyl-[acp]-reductase
   NoduleI_PROTON[H] + NoduleI_NADH[H] + NoduleI_Hex-2-enoyl-ACPs[H] → NoduleI_NAD[H] + NoduleI_Hexanoyl-ACPs[H]  (H)
   Genes: NoduleI_MtrunA17Chr4g0038121

63. 3-oxo-octanoyl-[acyl-carrier protein] synthase
   NoduleI_MALONYL-ACP[H] + NoduleI_Hexanoyl-ACPs[H] → NoduleI_ACP[H] + NoduleI_CARBON-DIOXIDE[H] + NoduleI_3-Oxo-octanoyl-ACPs[H]  (H)

64. 3-oxo-octanoyl-[acyl-carrier protein] reductase
   NoduleI_PROTON[H] + NoduleI_NADPH[H] + NoduleI_3-Oxo-octanoyl-ACPs[H] → NoduleI_NADP[H] + NoduleI_3-Hydroxy-octanoyl-ACPs[H]  (H)

65. 3-hydroxyoctanoyl-[acyl-carrier-protein] dehydratase
   NoduleI_3-Hydroxy-octanoyl-ACPs[H] → NoduleI_WATER[H] + NoduleI_2-Octenoyl-ACPs[H]  (H)
   Genes: NoduleI_MtrunA17Chr4g0050541

66. trans oct-2-enoyl-[acp] reductase
   NoduleI_PROTON[H] + NoduleI_NADH[H] + NoduleI_2-Octenoyl-ACPs[H] → NoduleI_NAD[H] + NoduleI_Octanoyl-ACPs[H]  (H)
   Genes: NoduleI_MtrunA17Chr4g0038121

67. 3-oxo-decanoyl-[acyl-carrier protein] synthase
   NoduleI_MALONYL-ACP[H] + NoduleI_Octanoyl-ACPs[H] → NoduleI_ACP[H] + NoduleI_CARBON-DIOXIDE[H] + NoduleI_3-oxo-decanoyl-ACPs[H]  (H)

68. 3-oxo-decanoyl-[acyl-carrier protein] reductase
   NoduleI_PROTON[H] + NoduleI_NADPH[H] + NoduleI_3-oxo-decanoyl-ACPs[H] → NoduleI_NADP[H] + NoduleI_Beta-hydroxydecanoyl-ACPs[H]  (H)

69. RXN-9655
   NoduleI_Beta-hydroxydecanoyl-ACPs[H] → NoduleI_WATER[H] + NoduleI_Trans-D2-decenoyl-ACPs[H]  (H)
   Genes: NoduleI_MtrunA17Chr4g0050541

70. trans-Δ2-decenoyl-[acp]-reductase
   NoduleI_PROTON[H] + NoduleI_NADH[H] + NoduleI_Trans-D2-decenoyl-ACPs[H] → NoduleI_NAD[H] + NoduleI_Decanoyl-ACPs[H]  (H)
   Genes: NoduleI_MtrunA17Chr4g0038121

71. 3-oxo-dodecanoyl-[acyl-carrier protein] synthase
   NoduleI_MALONYL-ACP[H] + NoduleI_Decanoyl-ACPs[H] → NoduleI_ACP[H] + NoduleI_CARBON-DIOXIDE[H] + NoduleI_3-oxo-dodecanoyl-ACPs[H]  (H)

72. 3-oxo-dodecanoyl-[acyl-carrier protein] reductase
   NoduleI_PROTON[H] + NoduleI_NADPH[H] + NoduleI_3-oxo-dodecanoyl-ACPs[H] → NoduleI_NADP[H] + NoduleI_R-3-hydroxydodecanoyl-ACPs[H]  (H)

73. 3-hydroxydodecanoyl-[acyl-carrier protein] dehydratase
   NoduleI_R-3-hydroxydodecanoyl-ACPs[H] → NoduleI_WATER[H] + NoduleI_Dodec-2-enoyl-ACPs[H]  (H)
   Genes: NoduleI_MtrunA17Chr4g0050541

74. trans dodec-2-enoyl-[acp] reductase
   NoduleI_PROTON[H] + NoduleI_NADH[H] + NoduleI_Dodec-2-enoyl-ACPs[H] → NoduleI_NAD[H] + NoduleI_Dodecanoyl-ACPs[H]  (H)
   Genes: NoduleI_MtrunA17Chr4g0038121

75. β-ketoacyl-acyl-carrier-protein synthase I
   NoduleI_MALONYL-ACP[H] + NoduleI_Dodecanoyl-ACPs[H] → NoduleI_ACP[H] + NoduleI_CARBON-DIOXIDE[H] + NoduleI_3-oxo-myristoyl-ACPs[H]  (H)

76. 3-oxo-meristoyl-[acyl-carrier protein] reductase
   NoduleI_PROTON[H] + NoduleI_NADPH[H] + NoduleI_3-oxo-myristoyl-ACPs[H] → NoduleI_R-3-hydroxymyristoyl-ACPs[H] + NoduleI_NADP[H]  (H)

77. 3-hydroxymyristoyl-[acyl-carrier protein] dehydratase
   NoduleI_R-3-hydroxymyristoyl-ACPs[H] → NoduleI_WATER[H] + NoduleI_Tetradec-2-enoyl-ACPs[H]  (H)
   Genes: NoduleI_MtrunA17Chr4g0050541

78. trans tetradec-2-enoyl-[acp] reductase
   NoduleI_PROTON[H] + NoduleI_NADH[H] + NoduleI_Tetradec-2-enoyl-ACPs[H] → NoduleI_NAD[H] + NoduleI_Myristoyl-ACPs[H]  (H)
   Genes: NoduleI_MtrunA17Chr4g0038121

79. 3-oxo-palmitoyl-[acyl-carrier protein] synthase
   NoduleI_MALONYL-ACP[H] + NoduleI_Myristoyl-ACPs[H] → NoduleI_ACP[H] + NoduleI_CARBON-DIOXIDE[H] + NoduleI_3-oxo-palmitoyl-ACPs[H]  (H)

80. 3-oxo-palmitoyl-[acyl-carrier protein] reductase
   NoduleI_PROTON[H] + NoduleI_NADPH[H] + NoduleI_3-oxo-palmitoyl-ACPs[H] → NoduleI_NADP[H] + NoduleI_R-3-Hydroxypalmitoyl-ACPs[H]  (H)

81. 3-hydroxypalmitoyl-[acyl-carrier-protein] dehydratase
   NoduleI_R-3-Hydroxypalmitoyl-ACPs[H] → NoduleI_WATER[H] + NoduleI_2-Hexadecenoyl-ACPs[H]  (H)
   Genes: NoduleI_MtrunA17Chr4g0050541

82. trans hexadecenoyl-[acp] reductase
   NoduleI_PROTON[H] + NoduleI_NADH[H] + NoduleI_2-Hexadecenoyl-ACPs[H] → NoduleI_NAD[H] + NoduleI_Palmitoyl-ACPs[H]  (H)

83. crotonyl-[acp] reductase
   NoduleI_PROTON[H] + NoduleI_NADH[H] + NoduleI_Crotonyl-ACPs[H] → NoduleI_NAD[H] + NoduleI_Butanoyl-ACPs[H]  (H)
   Genes: NoduleI_MtrunA17Chr4g0038121

84. 3-oxo-hexanoyl-[acyl-carrier protein] synthase
   NoduleI_MALONYL-ACP[H] + NoduleI_Butanoyl-ACPs[H] → NoduleI_ACP[H] + NoduleI_CARBON-DIOXIDE[H] + NoduleI_3-oxo-hexanoyl-ACPs[H]  (H)

85. crotonoyl-[acyl-carrier-protein] hydratase
   NoduleIId_Beta-3-hydroxybutyryl-ACPs[H] → NoduleIId_WATER[H] + NoduleIId_Crotonyl-ACPs[H]  (H)
   Genes: NoduleIId_MtrunA17Chr4g0050541

86. RXN-9549
   NoduleIId_WATER[H] + NoduleIId_Palmitoyl-ACPs[H] ⇌ NoduleIId_ACP[H] + NoduleIId_PROTON[H] + NoduleIId_PALMITATE[H]  (H)
   Genes: NoduleIId_MtrunA17Chr7g0235761

87. acetoacetyl-[acyl-carrier protein] reductase
   NoduleIId_PROTON[H] + NoduleIId_NADPH[H] + NoduleIId_Acetoacetyl-ACPs[H] → NoduleIId_NADP[H] + NoduleIId_Beta-3-hydroxybutyryl-ACPs[H]  (H)
   Genes: NoduleIId_MtrunA17Chr3g0122901

88. 3-hydroxyhexanoyl-[acyl-carrier protein] reductase
   NoduleIId_PROTON[H] + NoduleIId_NADPH[H] + NoduleIId_3-oxo-hexanoyl-ACPs[H] → NoduleIId_NADP[H] + NoduleIId_R-3-hydroxyhexanoyl-ACPs[H]  (H)

89. 3-hydroxyhexanoyl-[acyl-carrier protein] dehydratase
   NoduleIId_R-3-hydroxyhexanoyl-ACPs[H] → NoduleIId_WATER[H] + NoduleIId_Hex-2-enoyl-ACPs[H]  (H)
   Genes: NoduleIId_MtrunA17Chr4g0050541

90. trans hex-2-enoyl-[acp]-reductase
   NoduleIId_PROTON[H] + NoduleIId_NADH[H] + NoduleIId_Hex-2-enoyl-ACPs[H] → NoduleIId_NAD[H] + NoduleIId_Hexanoyl-ACPs[H]  (H)
   Genes: NoduleIId_MtrunA17Chr4g0038121

91. 3-oxo-octanoyl-[acyl-carrier protein] synthase
   NoduleIId_MALONYL-ACP[H] + NoduleIId_Hexanoyl-ACPs[H] → NoduleIId_ACP[H] + NoduleIId_CARBON-DIOXIDE[H] + NoduleIId_3-Oxo-octanoyl-ACPs[H]  (H)

92. 3-oxo-octanoyl-[acyl-carrier protein] reductase
   NoduleIId_PROTON[H] + NoduleIId_NADPH[H] + NoduleIId_3-Oxo-octanoyl-ACPs[H] → NoduleIId_NADP[H] + NoduleIId_3-Hydroxy-octanoyl-ACPs[H]  (H)

93. 3-hydroxyoctanoyl-[acyl-carrier-protein] dehydratase
   NoduleIId_3-Hydroxy-octanoyl-ACPs[H] → NoduleIId_WATER[H] + NoduleIId_2-Octenoyl-ACPs[H]  (H)
   Genes: NoduleIId_MtrunA17Chr4g0050541

94. trans oct-2-enoyl-[acp] reductase
   NoduleIId_PROTON[H] + NoduleIId_NADH[H] + NoduleIId_2-Octenoyl-ACPs[H] → NoduleIId_NAD[H] + NoduleIId_Octanoyl-ACPs[H]  (H)
   Genes: NoduleIId_MtrunA17Chr4g0038121

95. 3-oxo-decanoyl-[acyl-carrier protein] synthase
   NoduleIId_MALONYL-ACP[H] + NoduleIId_Octanoyl-ACPs[H] → NoduleIId_ACP[H] + NoduleIId_CARBON-DIOXIDE[H] + NoduleIId_3-oxo-decanoyl-ACPs[H]  (H)

96. 3-oxo-decanoyl-[acyl-carrier protein] reductase
   NoduleIId_PROTON[H] + NoduleIId_NADPH[H] + NoduleIId_3-oxo-decanoyl-ACPs[H] → NoduleIId_NADP[H] + NoduleIId_Beta-hydroxydecanoyl-ACPs[H]  (H)

97. RXN-9655
   NoduleIId_Beta-hydroxydecanoyl-ACPs[H] → NoduleIId_WATER[H] + NoduleIId_Trans-D2-decenoyl-ACPs[H]  (H)
   Genes: NoduleIId_MtrunA17Chr4g0050541

98. trans-Δ2-decenoyl-[acp]-reductase
   NoduleIId_PROTON[H] + NoduleIId_NADH[H] + NoduleIId_Trans-D2-decenoyl-ACPs[H] → NoduleIId_NAD[H] + NoduleIId_Decanoyl-ACPs[H]  (H)
   Genes: NoduleIId_MtrunA17Chr4g0038121

99. 3-oxo-dodecanoyl-[acyl-carrier protein] synthase
   NoduleIId_MALONYL-ACP[H] + NoduleIId_Decanoyl-ACPs[H] → NoduleIId_ACP[H] + NoduleIId_CARBON-DIOXIDE[H] + NoduleIId_3-oxo-dodecanoyl-ACPs[H]  (H)

100. 3-oxo-dodecanoyl-[acyl-carrier protein] reductase
   NoduleIId_PROTON[H] + NoduleIId_NADPH[H] + NoduleIId_3-oxo-dodecanoyl-ACPs[H] → NoduleIId_NADP[H] + NoduleIId_R-3-hydroxydodecanoyl-ACPs[H]  (H)

101. 3-hydroxydodecanoyl-[acyl-carrier protein] dehydratase
   NoduleIId_R-3-hydroxydodecanoyl-ACPs[H] → NoduleIId_WATER[H] + NoduleIId_Dodec-2-enoyl-ACPs[H]  (H)
   Genes: NoduleIId_MtrunA17Chr4g0050541

102. trans dodec-2-enoyl-[acp] reductase
   NoduleIId_PROTON[H] + NoduleIId_NADH[H] + NoduleIId_Dodec-2-enoyl-ACPs[H] → NoduleIId_NAD[H] + NoduleIId_Dodecanoyl-ACPs[H]  (H)
   Genes: NoduleIId_MtrunA17Chr4g0038121

103. β-ketoacyl-acyl-carrier-protein synthase I
   NoduleIId_MALONYL-ACP[H] + NoduleIId_Dodecanoyl-ACPs[H] → NoduleIId_ACP[H] + NoduleIId_CARBON-DIOXIDE[H] + NoduleIId_3-oxo-myristoyl-ACPs[H]  (H)

104. 3-oxo-meristoyl-[acyl-carrier protein] reductase
   NoduleIId_PROTON[H] + NoduleIId_NADPH[H] + NoduleIId_3-oxo-myristoyl-ACPs[H] → NoduleIId_R-3-hydroxymyristoyl-ACPs[H] + NoduleIId_NADP[H]  (H)

105. 3-hydroxymyristoyl-[acyl-carrier protein] dehydratase
   NoduleIId_R-3-hydroxymyristoyl-ACPs[H] → NoduleIId_WATER[H] + NoduleIId_Tetradec-2-enoyl-ACPs[H]  (H)
   Genes: NoduleIId_MtrunA17Chr4g0050541

106. trans tetradec-2-enoyl-[acp] reductase
   NoduleIId_PROTON[H] + NoduleIId_NADH[H] + NoduleIId_Tetradec-2-enoyl-ACPs[H] → NoduleIId_NAD[H] + NoduleIId_Myristoyl-ACPs[H]  (H)
   Genes: NoduleIId_MtrunA17Chr4g0038121

107. 3-oxo-palmitoyl-[acyl-carrier protein] synthase
   NoduleIId_MALONYL-ACP[H] + NoduleIId_Myristoyl-ACPs[H] → NoduleIId_ACP[H] + NoduleIId_CARBON-DIOXIDE[H] + NoduleIId_3-oxo-palmitoyl-ACPs[H]  (H)

108. 3-oxo-palmitoyl-[acyl-carrier protein] reductase
   NoduleIId_PROTON[H] + NoduleIId_NADPH[H] + NoduleIId_3-oxo-palmitoyl-ACPs[H] → NoduleIId_NADP[H] + NoduleIId_R-3-Hydroxypalmitoyl-ACPs[H]  (H)

109. 3-hydroxypalmitoyl-[acyl-carrier-protein] dehydratase
   NoduleIId_R-3-Hydroxypalmitoyl-ACPs[H] → NoduleIId_WATER[H] + NoduleIId_2-Hexadecenoyl-ACPs[H]  (H)
   Genes: NoduleIId_MtrunA17Chr4g0050541

110. trans hexadecenoyl-[acp] reductase
   NoduleIId_PROTON[H] + NoduleIId_NADH[H] + NoduleIId_2-Hexadecenoyl-ACPs[H] → NoduleIId_NAD[H] + NoduleIId_Palmitoyl-ACPs[H]  (H)

111. crotonyl-[acp] reductase
   NoduleIId_PROTON[H] + NoduleIId_NADH[H] + NoduleIId_Crotonyl-ACPs[H] → NoduleIId_NAD[H] + NoduleIId_Butanoyl-ACPs[H]  (H)
   Genes: NoduleIId_MtrunA17Chr4g0038121

112. 3-oxo-hexanoyl-[acyl-carrier protein] synthase
   NoduleIId_MALONYL-ACP[H] + NoduleIId_Butanoyl-ACPs[H] → NoduleIId_ACP[H] + NoduleIId_CARBON-DIOXIDE[H] + NoduleIId_3-oxo-hexanoyl-ACPs[H]  (H)

113. crotonoyl-[acyl-carrier-protein] hydratase
   NoduleIIp_Beta-3-hydroxybutyryl-ACPs[H] → NoduleIIp_WATER[H] + NoduleIIp_Crotonyl-ACPs[H]  (H)
   Genes: NoduleIIp_MtrunA17Chr4g0050541

114. RXN-9549
   NoduleIIp_WATER[H] + NoduleIIp_Palmitoyl-ACPs[H] ⇌ NoduleIIp_ACP[H] + NoduleIIp_PROTON[H] + NoduleIIp_PALMITATE[H]  (H)
   Genes: NoduleIIp_MtrunA17Chr7g0235761

115. acetoacetyl-[acyl-carrier protein] reductase
   NoduleIIp_PROTON[H] + NoduleIIp_NADPH[H] + NoduleIIp_Acetoacetyl-ACPs[H] → NoduleIIp_NADP[H] + NoduleIIp_Beta-3-hydroxybutyryl-ACPs[H]  (H)
   Genes: NoduleIIp_MtrunA17Chr3g0122901

116. 3-hydroxyhexanoyl-[acyl-carrier protein] reductase
   NoduleIIp_PROTON[H] + NoduleIIp_NADPH[H] + NoduleIIp_3-oxo-hexanoyl-ACPs[H] → NoduleIIp_NADP[H] + NoduleIIp_R-3-hydroxyhexanoyl-ACPs[H]  (H)

117. 3-hydroxyhexanoyl-[acyl-carrier protein] dehydratase
   NoduleIIp_R-3-hydroxyhexanoyl-ACPs[H] → NoduleIIp_WATER[H] + NoduleIIp_Hex-2-enoyl-ACPs[H]  (H)
   Genes: NoduleIIp_MtrunA17Chr4g0050541

118. trans hex-2-enoyl-[acp]-reductase
   NoduleIIp_PROTON[H] + NoduleIIp_NADH[H] + NoduleIIp_Hex-2-enoyl-ACPs[H] → NoduleIIp_NAD[H] + NoduleIIp_Hexanoyl-ACPs[H]  (H)
   Genes: NoduleIIp_MtrunA17Chr4g0038121

119. 3-oxo-octanoyl-[acyl-carrier protein] synthase
   NoduleIIp_MALONYL-ACP[H] + NoduleIIp_Hexanoyl-ACPs[H] → NoduleIIp_ACP[H] + NoduleIIp_CARBON-DIOXIDE[H] + NoduleIIp_3-Oxo-octanoyl-ACPs[H]  (H)

120. 3-oxo-octanoyl-[acyl-carrier protein] reductase
   NoduleIIp_PROTON[H] + NoduleIIp_NADPH[H] + NoduleIIp_3-Oxo-octanoyl-ACPs[H] → NoduleIIp_NADP[H] + NoduleIIp_3-Hydroxy-octanoyl-ACPs[H]  (H)

121. 3-hydroxyoctanoyl-[acyl-carrier-protein] dehydratase
   NoduleIIp_3-Hydroxy-octanoyl-ACPs[H] → NoduleIIp_WATER[H] + NoduleIIp_2-Octenoyl-ACPs[H]  (H)
   Genes: NoduleIIp_MtrunA17Chr4g0050541

122. trans oct-2-enoyl-[acp] reductase
   NoduleIIp_PROTON[H] + NoduleIIp_NADH[H] + NoduleIIp_2-Octenoyl-ACPs[H] → NoduleIIp_NAD[H] + NoduleIIp_Octanoyl-ACPs[H]  (H)
   Genes: NoduleIIp_MtrunA17Chr4g0038121

123. 3-oxo-decanoyl-[acyl-carrier protein] synthase
   NoduleIIp_MALONYL-ACP[H] + NoduleIIp_Octanoyl-ACPs[H] → NoduleIIp_ACP[H] + NoduleIIp_CARBON-DIOXIDE[H] + NoduleIIp_3-oxo-decanoyl-ACPs[H]  (H)

124. 3-oxo-decanoyl-[acyl-carrier protein] reductase
   NoduleIIp_PROTON[H] + NoduleIIp_NADPH[H] + NoduleIIp_3-oxo-decanoyl-ACPs[H] → NoduleIIp_NADP[H] + NoduleIIp_Beta-hydroxydecanoyl-ACPs[H]  (H)

125. RXN-9655
   NoduleIIp_Beta-hydroxydecanoyl-ACPs[H] → NoduleIIp_WATER[H] + NoduleIIp_Trans-D2-decenoyl-ACPs[H]  (H)
   Genes: NoduleIIp_MtrunA17Chr4g0050541

126. trans-Δ2-decenoyl-[acp]-reductase
   NoduleIIp_PROTON[H] + NoduleIIp_NADH[H] + NoduleIIp_Trans-D2-decenoyl-ACPs[H] → NoduleIIp_NAD[H] + NoduleIIp_Decanoyl-ACPs[H]  (H)
   Genes: NoduleIIp_MtrunA17Chr4g0038121

127. 3-oxo-dodecanoyl-[acyl-carrier protein] synthase
   NoduleIIp_MALONYL-ACP[H] + NoduleIIp_Decanoyl-ACPs[H] → NoduleIIp_ACP[H] + NoduleIIp_CARBON-DIOXIDE[H] + NoduleIIp_3-oxo-dodecanoyl-ACPs[H]  (H)

128. 3-oxo-dodecanoyl-[acyl-carrier protein] reductase
   NoduleIIp_PROTON[H] + NoduleIIp_NADPH[H] + NoduleIIp_3-oxo-dodecanoyl-ACPs[H] → NoduleIIp_NADP[H] + NoduleIIp_R-3-hydroxydodecanoyl-ACPs[H]  (H)

129. 3-hydroxydodecanoyl-[acyl-carrier protein] dehydratase
   NoduleIIp_R-3-hydroxydodecanoyl-ACPs[H] → NoduleIIp_WATER[H] + NoduleIIp_Dodec-2-enoyl-ACPs[H]  (H)
   Genes: NoduleIIp_MtrunA17Chr4g0050541

130. trans dodec-2-enoyl-[acp] reductase
   NoduleIIp_PROTON[H] + NoduleIIp_NADH[H] + NoduleIIp_Dodec-2-enoyl-ACPs[H] → NoduleIIp_NAD[H] + NoduleIIp_Dodecanoyl-ACPs[H]  (H)
   Genes: NoduleIIp_MtrunA17Chr4g0038121

131. β-ketoacyl-acyl-carrier-protein synthase I
   NoduleIIp_MALONYL-ACP[H] + NoduleIIp_Dodecanoyl-ACPs[H] → NoduleIIp_ACP[H] + NoduleIIp_CARBON-DIOXIDE[H] + NoduleIIp_3-oxo-myristoyl-ACPs[H]  (H)

132. 3-oxo-meristoyl-[acyl-carrier protein] reductase
   NoduleIIp_PROTON[H] + NoduleIIp_NADPH[H] + NoduleIIp_3-oxo-myristoyl-ACPs[H] → NoduleIIp_R-3-hydroxymyristoyl-ACPs[H] + NoduleIIp_NADP[H]  (H)

133. 3-hydroxymyristoyl-[acyl-carrier protein] dehydratase
   NoduleIIp_R-3-hydroxymyristoyl-ACPs[H] → NoduleIIp_WATER[H] + NoduleIIp_Tetradec-2-enoyl-ACPs[H]  (H)
   Genes: NoduleIIp_MtrunA17Chr4g0050541

134. trans tetradec-2-enoyl-[acp] reductase
   NoduleIIp_PROTON[H] + NoduleIIp_NADH[H] + NoduleIIp_Tetradec-2-enoyl-ACPs[H] → NoduleIIp_NAD[H] + NoduleIIp_Myristoyl-ACPs[H]  (H)
   Genes: NoduleIIp_MtrunA17Chr4g0038121

135. 3-oxo-palmitoyl-[acyl-carrier protein] synthase
   NoduleIIp_MALONYL-ACP[H] + NoduleIIp_Myristoyl-ACPs[H] → NoduleIIp_ACP[H] + NoduleIIp_CARBON-DIOXIDE[H] + NoduleIIp_3-oxo-palmitoyl-ACPs[H]  (H)

136. 3-oxo-palmitoyl-[acyl-carrier protein] reductase
   NoduleIIp_PROTON[H] + NoduleIIp_NADPH[H] + NoduleIIp_3-oxo-palmitoyl-ACPs[H] → NoduleIIp_NADP[H] + NoduleIIp_R-3-Hydroxypalmitoyl-ACPs[H]  (H)

137. 3-hydroxypalmitoyl-[acyl-carrier-protein] dehydratase
   NoduleIIp_R-3-Hydroxypalmitoyl-ACPs[H] → NoduleIIp_WATER[H] + NoduleIIp_2-Hexadecenoyl-ACPs[H]  (H)
   Genes: NoduleIIp_MtrunA17Chr4g0050541

138. trans hexadecenoyl-[acp] reductase
   NoduleIIp_PROTON[H] + NoduleIIp_NADH[H] + NoduleIIp_2-Hexadecenoyl-ACPs[H] → NoduleIIp_NAD[H] + NoduleIIp_Palmitoyl-ACPs[H]  (H)

139. crotonyl-[acp] reductase
   NoduleIIp_PROTON[H] + NoduleIIp_NADH[H] + NoduleIIp_Crotonyl-ACPs[H] → NoduleIIp_NAD[H] + NoduleIIp_Butanoyl-ACPs[H]  (H)
   Genes: NoduleIIp_MtrunA17Chr4g0038121

140. 3-oxo-hexanoyl-[acyl-carrier protein] synthase
   NoduleIIp_MALONYL-ACP[H] + NoduleIIp_Butanoyl-ACPs[H] → NoduleIIp_ACP[H] + NoduleIIp_CARBON-DIOXIDE[H] + NoduleIIp_3-oxo-hexanoyl-ACPs[H]  (H)

141. crotonoyl-[acyl-carrier-protein] hydratase
   NoduleIZ_Beta-3-hydroxybutyryl-ACPs[H] → NoduleIZ_WATER[H] + NoduleIZ_Crotonyl-ACPs[H]  (H)
   Genes: NoduleIZ_MtrunA17Chr4g0050541

142. RXN-9549
   NoduleIZ_WATER[H] + NoduleIZ_Palmitoyl-ACPs[H] ⇌ NoduleIZ_ACP[H] + NoduleIZ_PROTON[H] + NoduleIZ_PALMITATE[H]  (H)
   Genes: NoduleIZ_MtrunA17Chr7g0235761

143. acetoacetyl-[acyl-carrier protein] reductase
   NoduleIZ_PROTON[H] + NoduleIZ_NADPH[H] + NoduleIZ_Acetoacetyl-ACPs[H] → NoduleIZ_NADP[H] + NoduleIZ_Beta-3-hydroxybutyryl-ACPs[H]  (H)
   Genes: NoduleIZ_MtrunA17Chr3g0122901

144. 3-hydroxyhexanoyl-[acyl-carrier protein] reductase
   NoduleIZ_PROTON[H] + NoduleIZ_NADPH[H] + NoduleIZ_3-oxo-hexanoyl-ACPs[H] → NoduleIZ_NADP[H] + NoduleIZ_R-3-hydroxyhexanoyl-ACPs[H]  (H)

145. 3-hydroxyhexanoyl-[acyl-carrier protein] dehydratase
   NoduleIZ_R-3-hydroxyhexanoyl-ACPs[H] → NoduleIZ_WATER[H] + NoduleIZ_Hex-2-enoyl-ACPs[H]  (H)
   Genes: NoduleIZ_MtrunA17Chr4g0050541

146. trans hex-2-enoyl-[acp]-reductase
   NoduleIZ_PROTON[H] + NoduleIZ_NADH[H] + NoduleIZ_Hex-2-enoyl-ACPs[H] → NoduleIZ_NAD[H] + NoduleIZ_Hexanoyl-ACPs[H]  (H)
   Genes: NoduleIZ_MtrunA17Chr4g0038121

147. 3-oxo-octanoyl-[acyl-carrier protein] synthase
   NoduleIZ_MALONYL-ACP[H] + NoduleIZ_Hexanoyl-ACPs[H] → NoduleIZ_ACP[H] + NoduleIZ_CARBON-DIOXIDE[H] + NoduleIZ_3-Oxo-octanoyl-ACPs[H]  (H)

148. 3-oxo-octanoyl-[acyl-carrier protein] reductase
   NoduleIZ_PROTON[H] + NoduleIZ_NADPH[H] + NoduleIZ_3-Oxo-octanoyl-ACPs[H] → NoduleIZ_NADP[H] + NoduleIZ_3-Hydroxy-octanoyl-ACPs[H]  (H)

149. 3-hydroxyoctanoyl-[acyl-carrier-protein] dehydratase
   NoduleIZ_3-Hydroxy-octanoyl-ACPs[H] → NoduleIZ_WATER[H] + NoduleIZ_2-Octenoyl-ACPs[H]  (H)
   Genes: NoduleIZ_MtrunA17Chr4g0050541

150. trans oct-2-enoyl-[acp] reductase
   NoduleIZ_PROTON[H] + NoduleIZ_NADH[H] + NoduleIZ_2-Octenoyl-ACPs[H] → NoduleIZ_NAD[H] + NoduleIZ_Octanoyl-ACPs[H]  (H)
   Genes: NoduleIZ_MtrunA17Chr4g0038121

151. 3-oxo-decanoyl-[acyl-carrier protein] synthase
   NoduleIZ_MALONYL-ACP[H] + NoduleIZ_Octanoyl-ACPs[H] → NoduleIZ_ACP[H] + NoduleIZ_CARBON-DIOXIDE[H] + NoduleIZ_3-oxo-decanoyl-ACPs[H]  (H)

152. 3-oxo-decanoyl-[acyl-carrier protein] reductase
   NoduleIZ_PROTON[H] + NoduleIZ_NADPH[H] + NoduleIZ_3-oxo-decanoyl-ACPs[H] → NoduleIZ_NADP[H] + NoduleIZ_Beta-hydroxydecanoyl-ACPs[H]  (H)

153. RXN-9655
   NoduleIZ_Beta-hydroxydecanoyl-ACPs[H] → NoduleIZ_WATER[H] + NoduleIZ_Trans-D2-decenoyl-ACPs[H]  (H)
   Genes: NoduleIZ_MtrunA17Chr4g0050541

154. trans-Δ2-decenoyl-[acp]-reductase
   NoduleIZ_PROTON[H] + NoduleIZ_NADH[H] + NoduleIZ_Trans-D2-decenoyl-ACPs[H] → NoduleIZ_NAD[H] + NoduleIZ_Decanoyl-ACPs[H]  (H)
   Genes: NoduleIZ_MtrunA17Chr4g0038121

155. 3-oxo-dodecanoyl-[acyl-carrier protein] synthase
   NoduleIZ_MALONYL-ACP[H] + NoduleIZ_Decanoyl-ACPs[H] → NoduleIZ_ACP[H] + NoduleIZ_CARBON-DIOXIDE[H] + NoduleIZ_3-oxo-dodecanoyl-ACPs[H]  (H)

156. 3-oxo-dodecanoyl-[acyl-carrier protein] reductase
   NoduleIZ_PROTON[H] + NoduleIZ_NADPH[H] + NoduleIZ_3-oxo-dodecanoyl-ACPs[H] → NoduleIZ_NADP[H] + NoduleIZ_R-3-hydroxydodecanoyl-ACPs[H]  (H)

157. 3-hydroxydodecanoyl-[acyl-carrier protein] dehydratase
   NoduleIZ_R-3-hydroxydodecanoyl-ACPs[H] → NoduleIZ_WATER[H] + NoduleIZ_Dodec-2-enoyl-ACPs[H]  (H)
   Genes: NoduleIZ_MtrunA17Chr4g0050541

158. trans dodec-2-enoyl-[acp] reductase
   NoduleIZ_PROTON[H] + NoduleIZ_NADH[H] + NoduleIZ_Dodec-2-enoyl-ACPs[H] → NoduleIZ_NAD[H] + NoduleIZ_Dodecanoyl-ACPs[H]  (H)
   Genes: NoduleIZ_MtrunA17Chr4g0038121

159. β-ketoacyl-acyl-carrier-protein synthase I
   NoduleIZ_MALONYL-ACP[H] + NoduleIZ_Dodecanoyl-ACPs[H] → NoduleIZ_ACP[H] + NoduleIZ_CARBON-DIOXIDE[H] + NoduleIZ_3-oxo-myristoyl-ACPs[H]  (H)

160. 3-oxo-meristoyl-[acyl-carrier protein] reductase
   NoduleIZ_PROTON[H] + NoduleIZ_NADPH[H] + NoduleIZ_3-oxo-myristoyl-ACPs[H] → NoduleIZ_R-3-hydroxymyristoyl-ACPs[H] + NoduleIZ_NADP[H]  (H)

161. 3-hydroxymyristoyl-[acyl-carrier protein] dehydratase
   NoduleIZ_R-3-hydroxymyristoyl-ACPs[H] → NoduleIZ_WATER[H] + NoduleIZ_Tetradec-2-enoyl-ACPs[H]  (H)
   Genes: NoduleIZ_MtrunA17Chr4g0050541

162. trans tetradec-2-enoyl-[acp] reductase
   NoduleIZ_PROTON[H] + NoduleIZ_NADH[H] + NoduleIZ_Tetradec-2-enoyl-ACPs[H] → NoduleIZ_NAD[H] + NoduleIZ_Myristoyl-ACPs[H]  (H)
   Genes: NoduleIZ_MtrunA17Chr4g0038121

163. 3-oxo-palmitoyl-[acyl-carrier protein] synthase
   NoduleIZ_MALONYL-ACP[H] + NoduleIZ_Myristoyl-ACPs[H] → NoduleIZ_ACP[H] + NoduleIZ_CARBON-DIOXIDE[H] + NoduleIZ_3-oxo-palmitoyl-ACPs[H]  (H)

164. 3-oxo-palmitoyl-[acyl-carrier protein] reductase
   NoduleIZ_PROTON[H] + NoduleIZ_NADPH[H] + NoduleIZ_3-oxo-palmitoyl-ACPs[H] → NoduleIZ_NADP[H] + NoduleIZ_R-3-Hydroxypalmitoyl-ACPs[H]  (H)

165. 3-hydroxypalmitoyl-[acyl-carrier-protein] dehydratase
   NoduleIZ_R-3-Hydroxypalmitoyl-ACPs[H] → NoduleIZ_WATER[H] + NoduleIZ_2-Hexadecenoyl-ACPs[H]  (H)
   Genes: NoduleIZ_MtrunA17Chr4g0050541

166. trans hexadecenoyl-[acp] reductase
   NoduleIZ_PROTON[H] + NoduleIZ_NADH[H] + NoduleIZ_2-Hexadecenoyl-ACPs[H] → NoduleIZ_NAD[H] + NoduleIZ_Palmitoyl-ACPs[H]  (H)

167. crotonyl-[acp] reductase
   NoduleIZ_PROTON[H] + NoduleIZ_NADH[H] + NoduleIZ_Crotonyl-ACPs[H] → NoduleIZ_NAD[H] + NoduleIZ_Butanoyl-ACPs[H]  (H)
   Genes: NoduleIZ_MtrunA17Chr4g0038121

168. 3-oxo-hexanoyl-[acyl-carrier protein] synthase
   NoduleIZ_MALONYL-ACP[H] + NoduleIZ_Butanoyl-ACPs[H] → NoduleIZ_ACP[H] + NoduleIZ_CARBON-DIOXIDE[H] + NoduleIZ_3-oxo-hexanoyl-ACPs[H]  (H)